Organism: Homo sapiens
Category: Metabolic

Summary
A triglyceride (TG, triacylglycerol, TAG, or triacylglyceride) is an ester derived from glycerol and three fatty acids. Triglycerides are the main constituents of body fat in humans and other animals, as well as vegetable fat. They are also present in the blood to enable the bidirectional transference of adipose fat and blood glucose from the liver, and are a major component of human skin oils. (Wikipedia) De novo biosynthesis of triglycerides is also known as the phosphatidic acid pathway, and it is mainly associated with the liver and adipose tissue. All membrane-localized enzymes are coloured dark green in the image. First, dihydroxyacetone phosphate (or glycerone phosphate) from glycolysis is used by the cytosolic enzyme glycerol-3-phosphate dehydrogenase [NAD(+)] to synthesize sn-glycerol 3-phosphate. Second, the mitochondrial outer membrane enzyme glycerol-3-phosphate acyltransferase esterifies an acyl-group to the sn-1 position of sn-glycerol 3-phosphate to form 1-acyl-sn-glycerol 3-phosphate (lysophosphatidic acid or LPA). The next three steps are localized to the endoplasmic reticulum membrane. The enzyme 1-acyl-sn-glycerol-3-phosphate acyltransferase converts LPA into phosphatidic acid (1,2-diacyl-sn-glycerol 3-phosphate) by esterifying an acyl-group to the sn-2 position of the glycerol backbone. Next, magnesium-dependent phosphatidate phosphatase catalyzes the conversion of phosphatidic acid into diacylglycerol. Last, the enzyme diacylglycerol O-acyltransferase synthesizes triacylglycerol from diacylglycerol and a fatty acyl-CoA.

Proteins
Glycerol-3-phosphate acyltransferase 1, mitochondrial (GPAM, Q9HCL2); Glycerol-3-phosphate dehydrogenase [NAD(+)], cytoplasmic (GPD1, P21695); 1-acyl-sn-glycerol-3-phosphate acyltransferase alpha (AGPAT1, Q99943); Diacylglycerol O-acyltransferase 1 (DGAT1, O75907); Phosphatidate phosphatase LPIN1 (LPIN1, Q14693)

Metabolites
Coenzyme A; DG(21:0/i-15:0/0:0); Dihydroxyacetone phosphate; Glycerol 3-phosphate; Heneicosanoyl-CoA; Hydrogen Ion; Isopentadecanoyl-CoA; Isotetradecanoyl-CoA; LPA(21:0/0:0); NAD; NADH; PA(21:0/i-15:0); Phosphate; TG(21:0/i-15:0/i-14:0); Water

Reactions and transport
1. NADH + Dihydroxyacetone phosphate + Hydrogen Ion => NAD + Glycerol 3-phosphate; enzyme: Glycerol-3-phosphate dehydrogenase [NAD(+)], cytoplasmic (GPD1)
2. Heneicosanoyl-CoA + Glycerol 3-phosphate => Coenzyme A + LPA(21:0/0:0); enzyme: Glycerol-3-phosphate acyltransferase 1, mitochondrial (GPAM)
3. Isopentadecanoyl-CoA + LPA(21:0/0:0) => Coenzyme A + PA(21:0/i-15:0); enzyme: 1-acyl-sn-glycerol-3-phosphate acyltransferase alpha (AGPAT1)
4. Water + PA(21:0/i-15:0) => DG(21:0/i-15:0/0:0) + Phosphate; enzyme: Phosphatidate phosphatase LPIN1 (LPIN1)
5. Isotetradecanoyl-CoA + DG(21:0/i-15:0/0:0) => Coenzyme A + TG(21:0/i-15:0/i-14:0); enzyme: Diacylglycerol O-acyltransferase 1 (DGAT1)

Linked pathways
Glycolysis via Dihydroxyacetone phosphate

References
PMID 18238778, PMID 21873652, PMID 16214399, PMID 8944226, PMID 24549054, PMID 7772607, PMID 14702039, PMID 17974005

Pathway: De Novo Triacylglycerol Biosynthesis TG(21:0/i-15:0/i-14:0) (SMP0035769, PW036671)